One subsystem of 1437007.3 (emmamglass/Bacterial_Pathogens_GENRE_Database), a genome-scale metabolic model of Streptococcus pyogenes STAB902: 7 reactions and 3 genes.
The model file names no subsystems; reactions are grouped by the subsystem or pathway that their identifiers have in BiGG, VMH, KEGG or MetaCyc, so a group may be only a fragment of its pathway.
Gene identifiers with a prefix, such as mdv:C5Q96_00430, appear to be sequence matches in KEGG and can belong to other species.

1. Tyrosine Transaminase, EC 2.6.1.1, 2.6.1.5, 2.6.1.57
   L-Tyrosine + 2-Oxoglutarate <-> p-hydroxyphenylpyruvate + L-Glutamate  (cytosol)
   Genes: mdv:C5Q96_00430

2. RXN-2562, EC 2.1.1.95
   delta-Tocopherol + S-Adenosyl-L-methionine -> beta-Tocopherol + S-Adenosyl-homocysteine + H+  (cytosol)
   Genes: cyb:CYB_2403

3. R05614, EC 2.1.1.64
   2-Octaprenyl-3-methyl-5-hydroxy-6-methoxy-1,4-benzoquinone + S-Adenosyl-L-methionine <-> Ubiquinone-8 + S-Adenosyl-homocysteine + 3 H+  (cytosol)
   Genes: blau:DQQ01_10870

4. S-Adenosyl-L-Methionine:3-(All-Trans-Octaprenyl)Benzene-1,2-Diol 2-O-Methyltransferase, EC 2.1.1.222
   2-Octaprenyl-6-hydroxyphenol + S-Adenosyl-L-methionine <-> 2-Octaprenyl-6-methoxyphenol + S-Adenosyl-homocysteine + H+  (cytosol)
   Genes: blau:DQQ01_10870

5. S-Adenosyl-L-Methionine:3-Polyprenylcatechol 1-O-Methyltransferase;, EC 2.1.1.-, 2.1.1.222
   3-Polyprenylcatechol + S-Adenosyl-L-methionine <-> 2-Polyprenyl-6-methoxyphenol + S-Adenosyl-homocysteine + H+  (cytosol)
   Genes: blau:DQQ01_10870

6. R08781, EC 2.1.1.114, 2.1.1.64
   2-Polyprenyl-3-methyl-5-hydroxy-6-methoxy-1,4-benzoquinone + S-Adenosyl-L-methionine <-> S-Adenosyl-homocysteine + Q  (cytosol)
   Genes: blau:DQQ01_10870

7. S-adenosyl-L-methionine:gamma-tocopherol 5-O-methyltransferase, EC 2.1.1.95
   gamma-Tocopherol + S-Adenosyl-L-methionine -> Vitamin E + S-Adenosyl-homocysteine + H+  (cytosol)
   Genes: cyb:CYB_2403

Subsystem: Ubiquinone and other terpenoid-quinone biosynthesis